1386087.3 (emmamglass/Bacterial_Pathogens_GENRE_Database): Glutathione metabolism
Organism: Neisseria meningitidis LNP21362
10 reactions and 10 genes.
The model file names no subsystems; reactions are grouped by the subsystem or pathway that their identifiers have in BiGG, VMH, KEGG or MetaCyc, so a group may be only a fragment of its pathway.
Identifiers like nme:NMB0869 are KEGG genes, often of other species, which seem to stand in for this genome's matching genes.

1. S-adenosylmethioninamine:cadaverine 3-aminopropyltransferase, EC 2.5.1.16
   Cadaverine + S-Adenosylmethioninamine <-> Aminopropylcadaverine + H+ + 5-Methylthioadenosine  (cytosol)
   Genes: nme:NMB0869 or llu:AKJ09_03320 or afw:Anae109_1613

2. Isocitrate Dehydrogenase (Nadp+), EC 1.1.1.42
   NADP + Isocitrate -> NADPH + CO2 + 2-Oxoglutarate  (cytosol)
   Genes: nme:NMB0920

3. (5-Glutamyl)-peptide:amino-acid 5-glutamyltransferase, EC 2.3.2.2
   R-S-Glutathione + H2O <-> R-S-Cysteinylglycine + L-Glutamate  (cytosol)
   Genes: nme:NMB1057

4. Gamma-Glutamylcysteine Synthetase, EC 6.3.2.2
   L-Glutamate + L-Cysteine + ATP -> gamma-Glutamylcysteine + ADP + Phosphate + H+  (cytosol)
   Genes: nmh:NMBH4476_1132

5. Glutathione Synthase, EC 6.3.2.3
   ATP + Glycine + gamma-Glutamylcysteine -> ADP + Phosphate + GSH + H+  (cytosol)
   Genes: nmh:NMBH4476_0672

6. GLUTATHIONE PEROXIDASE 6, EC 1.11.1.9
   H2O2 + 2 GSH -> 2 H2O + Oxidized glutathione  (cytosol)
   Genes: nmh:NMBH4476_0605

7. Glutathione:L-Amino-Acid 5-Glutamyltransferase, EC 2.3.2.2
   L-Amino acid + GSH <-> (5-L-Glutamyl)-L-amino acid + Cys-Gly  (cytosol)
   Genes: nme:NMB1057

8. Glutathione Gamma-Glutamylaminopeptidase, EC 2.3.2.2, 3.4.19.13
   H2O + GSH <-> L-Glutamate + Cys-Gly  (cytosol)
   Genes: nme:NMB1057

9. L-cysteinylglycine dipeptidase, EC 3.4.11.1, 3.4.11.2, 3.4.11.23
   H2O + Cys-Gly <-> Glycine + L-Cysteine  (cytosol)
   Genes: nmm:NMBM01240149_0749 or nmh:NMBH4476_0662

10. Cytosol Aminopeptidase, EC 3.4.11.1, 3.4.11.2, 3.4.11.23
   H2O + R-S-Cysteinylglycine <-> R-S-Alanine + Glycine  (cytosol)
   Genes: nmm:NMBM01240149_0749 or nmh:NMBH4476_0662

Genes: nmh:NMBH4476_1132, nme:NMB0869, llu:AKJ09_03320, afw:Anae109_1613, nmh:NMBH4476_0672, nmh:NMBH4476_0605, nme:NMB0920, nme:NMB1057, nmm:NMBM01240149_0749, nmh:NMBH4476_0662